Galactose metabolism in Gardnerella vaginalis
Subsystem of 2702.525 (emmamglass/bacterialvaginosis_interactions), a genome-scale metabolic model of Gardnerella vaginalis. It holds 7 reactions and 18 genes.
The model file names no subsystems; reactions are grouped by the subsystem or pathway that their identifiers have in BiGG, VMH, KEGG or MetaCyc, so a group may be only a fragment of its pathway.
The model names genes by KEGG entries, such as gvg:HMPREF0421_21182. These are probably homologs, not this organism's own genes.

1. ATP:D-galactose 1-phosphotransferase, EC 2.7.1.6
   Galactose + ATP <=> D-Galactose 1-phosphate + ADP + H+  (cytosol)
   Genes: gvg:HMPREF0421_21182

2. UDPglucose:alpha-D-galactose-1-phosphate uridylyltransferase, EC 2.7.7.12
   UDP-glucose + D-Galactose 1-phosphate <=> UDP-galactose + Glucose-1-phosphate  (cytosol)
   Genes: gvg:HMPREF0421_21097 or gvg:HMPREF0421_21183

3. UDP-D-galactopyranose furanomutase, EC 5.4.99.9
   UDP-galactose <=> UDP-D-galacto-1,4-furanose  (cytosol)
   Genes: gvg:HMPREF0421_20414 or lacy:A4V08_23345

4. 4-epimerase, EC 5.1.3.2
   UDP-glucose <=> UDP-galactose  (cytosol)
   Genes: con:TQ29_09885 or gvg:HMPREF0421_21174

5. Lactose galactohydrolase, EC 3.2.1.108
   beta-Lactose + H2O <=> beta D-Galactose + ALPHA-D-GLUCOSE  (cytosol)
   Genes: lrs:PX52LOC_03356 or gvg:HMPREF0421_21246 or alus:STSP2_02529 or gvg:HMPREF0421_21247 or gvh:HMPREF9231_1385 or nao:Y958_30200

6. Sucrose Alpha-Glucohydrolase, EC 3.2.1.10, 3.2.1.20, 3.2.1.26
   Sucrose + H2O <=> D-Fructose + ALPHA-D-GLUCOSE  (cytosol)
   Genes: gvh:HMPREF9231_0082 or bfr:BF1397 or gwc:GWCH70_0704 or ane:AN27039_2097

7. Protein-N(pai)-phosphohistidine:sugar N(pai)-phosphotransferase, EC 2.7.1.69
   beta-Lactose + Protein N-pros-phosphohistidine <=> Lactose-6-phosphate + Protein histidine  (cytosol)
   Genes: erm:EYR00_14535

Genes: gvg:HMPREF0421_21182, gvg:HMPREF0421_21097, gvg:HMPREF0421_21183, gvg:HMPREF0421_20414, lacy:A4V08_23345, lrs:PX52LOC_03356, gvg:HMPREF0421_21246, alus:STSP2_02529, gvg:HMPREF0421_21247, gvh:HMPREF9231_1385, nao:Y958_30200, gvh:HMPREF9231_0082, bfr:BF1397, gwc:GWCH70_0704, ane:AN27039_2097, con:TQ29_09885, gvg:HMPREF0421_21174, erm:EYR00_14535